A KEGG organism pathway
Organism: Amycolatopsis keratiniphila (Prokaryotes > Bacteria > Actinomycetota > Amycolatopsis)
Genes are placed on KEGG's reference pathway by orthology. The organism may not use every step.

Reaction sequence 1
1) Pyruvate => (S)-2-Acetolactate. (S)-2-Acetolactate + CO2 <=> 2 Pyruvate (R00226, EC 2.2.1.6). Catalysed by acetolactate synthase I/II/III large subunit: ilvB (AORI_0384), ilvB (AORI_2608), ilvB (AORI_6238), ilvB (AORI_6690), ilvB (AORI_6717); acetolactate synthase I/III small subunit: ilvH (AORI_6237).
2) (S)-2-Acetolactate <=> 3-Hydroxy-3-methyl-2-oxobutanoic acid (R05071, EC 1.1.1.86). Catalysed by ketol-acid reductoisomerase: ilvC (AORI_6236).
3) 3-Hydroxy-3-methyl-2-oxobutanoic acid => (R)-2,3-Dihydroxy-3-methylbutanoate. (R)-2,3-Dihydroxy-3-methylbutanoate + NADP+ <=> 3-Hydroxy-3-methyl-2-oxobutanoic acid + NADPH + H+ (R04440, EC 1.1.1.86). Catalysed by ketol-acid reductoisomerase: ilvC.
* Alternative to steps 2-3: (S)-2-Acetolactate => (R)-2,3-Dihydroxy-3-methylbutanoate. (R)-2,3-Dihydroxy-3-methylbutanoate + NADP+ <=> (S)-2-Acetolactate + NADPH + H+ (R04439, EC 1.1.1.86). Catalysed by ketol-acid reductoisomerase: ilvC.
4) (R)-2,3-Dihydroxy-3-methylbutanoate => 3-Methyl-2-oxobutanoic acid. (R)-2,3-Dihydroxy-3-methylbutanoate <=> 3-Methyl-2-oxobutanoic acid + H2O (R04441, EC 4.2.1.9). Catalysed by dihydroxy-acid dehydratase: ilvD (AORI_3599), ilvD (AORI_6240).
5) 3-Methyl-2-oxobutanoic acid <=> L-Valine. L-Valine + 2-Oxoglutarate <=> 3-Methyl-2-oxobutanoic acid + L-Glutamate (R01214, EC 2.6.1.42). Catalysed by branched-chain amino acid aminotransferase: ilvE (AORI_5751).
6) New starting compound: 2-Oxobutanoate => (S)-2-Aceto-2-hydroxybutanoate. Pyruvate + 2-Oxobutanoate <=> (S)-2-Aceto-2-hydroxybutanoate + CO2 (R08648, EC 2.2.1.6). Catalysed by acetolactate synthase I/II/III large subunit: ilvB; acetolactate synthase I/III small subunit: ilvH.
7) (S)-2-Aceto-2-hydroxybutanoate <=> (R)-3-Hydroxy-3-methyl-2-oxopentanoate (R05069, EC 1.1.1.86). Catalysed by ketol-acid reductoisomerase: ilvC.
8) (R)-3-Hydroxy-3-methyl-2-oxopentanoate => (R)-2,3-Dihydroxy-3-methylpentanoate. (R)-2,3-Dihydroxy-3-methylpentanoate + NADP+ <=> (R)-3-Hydroxy-3-methyl-2-oxopentanoate + NADPH + H+ (R05068, EC 1.1.1.86). Catalysed by ketol-acid reductoisomerase: ilvC.
9) (R)-2,3-Dihydroxy-3-methylpentanoate => (S)-3-Methyl-2-oxopentanoic acid. (R)-2,3-Dihydroxy-3-methylpentanoate <=> (S)-3-Methyl-2-oxopentanoic acid + H2O (R05070, EC 4.2.1.9). Catalysed by dihydroxy-acid dehydratase: ilvD.
10) (S)-3-Methyl-2-oxopentanoic acid <=> L-Isoleucine. L-Isoleucine + 2-Oxoglutarate <=> (S)-3-Methyl-2-oxopentanoic acid + L-Glutamate (R02199, EC 2.6.1.42). Catalysed by branched-chain amino acid aminotransferase: ilvE.

Reaction sequence 2
1) L-Aspartate => 4-Phospho-L-aspartate. ATP + L-Aspartate <=> ADP + 4-Phospho-L-aspartate (R00480, EC 2.7.2.4). Catalysed by aspartate kinase: lysC (AORI_4036), lysC (AORI_7655).
2) 4-Phospho-L-aspartate => L-Aspartate 4-semialdehyde. L-Aspartate 4-semialdehyde + Orthophosphate + NADP+ <=> 4-Phospho-L-aspartate + NADPH + H+ (R02291, EC 1.2.1.11). Catalysed by aspartate-semialdehyde dehydrogenase: asd (AORI_7654).
3) L-Aspartate 4-semialdehyde => (2S,4S)-4-Hydroxy-2,3,4,5-tetrahydrodipicolinate. L-Aspartate 4-semialdehyde + Pyruvate <=> (2S,4S)-4-Hydroxy-2,3,4,5-tetrahydrodipicolinate + H2O (R10147, EC 4.3.3.7). Catalysed by 4-hydroxy-tetrahydrodipicolinate synthase: dapA (AORI_2248), dapA (AORI_3983), dapA (AORI_7725).
4) (2S,4S)-4-Hydroxy-2,3,4,5-tetrahydrodipicolinate => 2,3,4,5-Tetrahydrodipicolinate. 2,3,4,5-Tetrahydrodipicolinate + NAD+ + H2O <=> (2S,4S)-4-Hydroxy-2,3,4,5-tetrahydrodipicolinate + NADH + H+ (R04198, EC 1.17.1.8). Catalysed by 4-hydroxy-tetrahydrodipicolinate reductase: dapB (AORI_2237). Alternatively: 2,3,4,5-Tetrahydrodipicolinate + NADP+ + H2O <=> (2S,4S)-4-Hydroxy-2,3,4,5-tetrahydrodipicolinate + NADPH + H+ (R04199, EC 1.17.1.8). Catalysed by 4-hydroxy-tetrahydrodipicolinate reductase: dapB.
5) 2,3,4,5-Tetrahydrodipicolinate => N-Succinyl-2-L-amino-6-oxoheptanedioate. Succinyl-CoA + 2,3,4,5-Tetrahydrodipicolinate + H2O <=> CoA + N-Succinyl-2-L-amino-6-oxoheptanedioate (R04365, EC 2.3.1.117). Catalysed by 2,3,4,5-tetrahydropyridine-2,6-dicarboxylate N-succinyltransferase: dapD (AORI_1018).
6) N-Succinyl-2-L-amino-6-oxoheptanedioate => N-Succinyl-LL-2,6-diaminoheptanedioate. N-Succinyl-LL-2,6-diaminoheptanedioate + 2-Oxoglutarate <=> N-Succinyl-2-L-amino-6-oxoheptanedioate + L-Glutamate (R04475, EC 2.6.1.17). Catalysed by acetylornithine/N-succinyldiaminopimelate aminotransferase: argD (AORI_5056); N-succinyldiaminopimelate aminotransferase: dapC (AORI_0436).
7) N-Succinyl-LL-2,6-diaminoheptanedioate => LL-2,6-Diaminoheptanedioate. N-Succinyl-LL-2,6-diaminoheptanedioate + H2O <=> Succinate + LL-2,6-Diaminoheptanedioate (R02734, EC 3.5.1.18). Catalysed by succinyl-diaminopimelate desuccinylase: dapE (AORI_1020), dapE (AORI_5316).
8) LL-2,6-Diaminoheptanedioate <=> meso-2,6-Diaminoheptanedioate (R02735, EC 5.1.1.7). Catalysed by diaminopimelate epimerase: dapF (AORI_2354).
9) meso-2,6-Diaminoheptanedioate => L-Lysine. meso-2,6-Diaminoheptanedioate <=> L-Lysine + CO2 (R00451, EC 4.1.1.20). Catalysed by diaminopimelate decarboxylase: lysA (AORI_6196), lysA (AORI_6587), lysA (AORI_7726).

Reaction sequence 3
1) 5-Phospho-alpha-D-ribose 1-diphosphate => 1-(5-Phospho-D-ribosyl)-ATP. 1-(5-Phospho-D-ribosyl)-ATP + Diphosphate <=> ATP + 5-Phospho-alpha-D-ribose 1-diphosphate (R01071, EC 2.4.2.17). Catalysed by ATP phosphoribosyltransferase: hisG (AORI_3805).
2) 1-(5-Phospho-D-ribosyl)-ATP => Phosphoribosyl-AMP. 1-(5-Phospho-D-ribosyl)-ATP + H2O <=> Phosphoribosyl-AMP + Diphosphate (R04035, EC 3.6.1.31). Catalysed by phosphoribosyl-ATP pyrophosphohydrolase: hisE (AORI_3804).
3) Phosphoribosyl-AMP => 5-(5-Phospho-D-ribosylaminoformimino)-1-(5-phosphoribosyl)-imidazole-4-carboxamide. Phosphoribosyl-AMP + H2O <=> 5-(5-Phospho-D-ribosylaminoformimino)-1-(5-phosphoribosyl)-imidazole-4-carboxamide (R04037, EC 3.5.4.19). Catalysed by phosphoribosyl-AMP cyclohydrolase: hisI (AORI_5640).
4) 5-(5-Phospho-D-ribosylaminoformimino)-1-(5-phosphoribosyl)-imidazole-4-carboxamide <=> N-(5'-Phospho-D-1'-ribulosylformimino)-5-amino-1-(5''-phospho-D-ribosyl)-4-imidazolecarboxamide (R04640, EC 5.3.1.16). Catalysed by phosphoribosyl isomerase A: hisA (AORI_5653).
5) N-(5'-Phospho-D-1'-ribulosylformimino)-5-amino-1-(5''-phospho-D-ribosyl)-4-imidazolecarboxamide => D-erythro-1-(Imidazol-4-yl)glycerol 3-phosphate. N-(5'-Phospho-D-1'-ribulosylformimino)-5-amino-1-(5''-phospho-D-ribosyl)-4-imidazolecarboxamide + L-Glutamine <=> D-erythro-1-(Imidazol-4-yl)glycerol 3-phosphate + 1-(5'-Phosphoribosyl)-5-amino-4-imidazolecarboxamide + L-Glutamate (R04558, EC 4.3.2.10). Catalysed by imidazole glycerol-phosphate synthase subunit HisF: hisF (AORI_5642); imidazole glycerol-phosphate synthase subunit HisH: hisH (AORI_5654).
6) D-erythro-1-(Imidazol-4-yl)glycerol 3-phosphate => 3-(Imidazol-4-yl)-2-oxopropyl phosphate. D-erythro-1-(Imidazol-4-yl)glycerol 3-phosphate <=> 3-(Imidazol-4-yl)-2-oxopropyl phosphate + H2O (R03457, EC 4.2.1.19). Catalysed by imidazoleglycerol-phosphate dehydratase: hisB (AORI_5671).
7) 3-(Imidazol-4-yl)-2-oxopropyl phosphate => L-Histidinol phosphate. L-Histidinol phosphate + 2-Oxoglutarate <=> 3-(Imidazol-4-yl)-2-oxopropyl phosphate + L-Glutamate (R03243, EC 2.6.1.9). Catalysed by histidinol-phosphate aminotransferase: hisC (AORI_0295), hisC (AORI_1681), hisC (AORI_5672).
8) L-Histidinol phosphate => L-Histidinol. L-Histidinol phosphate + H2O <=> L-Histidinol + Orthophosphate (R03013, EC 3.1.3.15). Catalysed by histidinol-phosphatase: suhB (AORI_0963).
9) L-Histidinol => L-Histidinal. L-Histidinol + NAD+ <=> L-Histidinal + NADH + H+ (R03012, EC 1.1.1.23). Catalysed by histidinol dehydrogenase: hisD (AORI_5673).
10) L-Histidinal => L-Histidine. L-Histidinal + H2O + NAD+ <=> L-Histidine + NADH + H+ (R01163, EC 1.1.1.23). Catalysed by histidinol dehydrogenase: hisD.

Reaction sequence 4
1) Glycerone phosphate <=> D-Glyceraldehyde 3-phosphate. D-Glyceraldehyde 3-phosphate <=> Glycerone phosphate (R01015, EC 5.3.1.1). Catalysed by triosephosphate isomerase (TIM): tpiA (AORI_2787).
2) D-Glyceraldehyde 3-phosphate <=> 3-Phospho-D-glyceroyl phosphate. D-Glyceraldehyde 3-phosphate + Orthophosphate + NAD+ <=> 3-Phospho-D-glyceroyl phosphate + NADH + H+ (R01061, EC 1.2.1.12). Catalysed by glyceraldehyde 3-phosphate dehydrogenase (phosphorylating): gapA (AORI_2785), gapA (AORI_4638).
3) 3-Phospho-D-glyceroyl phosphate <=> 3-Phospho-D-glycerate. ATP + 3-Phospho-D-glycerate <=> ADP + 3-Phospho-D-glyceroyl phosphate (R01512, EC 2.7.2.3). Catalysed by phosphoglycerate kinase: pgk (AORI_2786).
4) 3-Phospho-D-glycerate <=> 2-Phospho-D-glycerate. 2-Phospho-D-glycerate <=> 3-Phospho-D-glycerate (R01518, EC 5.4.2.11). Catalysed by 2,3-bisphosphoglycerate-dependent phosphoglycerate mutase: gpm (AORI_0463); 2,3-bisphosphoglycerate-dependent phosphoglycerate mutase: gpm (AORI_0166), gpm (AORI_5128), AORI_6953.
5) 2-Phospho-D-glycerate <=> Phosphoenolpyruvate. 2-Phospho-D-glycerate <=> Phosphoenolpyruvate + H2O (R00658, EC 4.2.1.11). Catalysed by enolase 1/2/3: eno (AORI_6996).
6) Phosphoenolpyruvate => Pyruvate. ATP + Pyruvate <=> ADP + Phosphoenolpyruvate (R00200, EC 2.7.1.40). Catalysed by pyruvate kinase: pyk (AORI_2431).

Reaction sequence 5
1) L-Aspartate => 4-Phospho-L-aspartate. Reaction R00480 (lysC), as in step 1 of reaction sequence 2.
2) 4-Phospho-L-aspartate => L-Aspartate 4-semialdehyde. Reaction R02291 (asd), as in step 2 of reaction sequence 2.
3) L-Aspartate 4-semialdehyde => L-Homoserine. L-Homoserine + NAD+ <=> L-Aspartate 4-semialdehyde + NADH + H+ (R01773, EC 1.1.1.3). Catalysed by homoserine dehydrogenase: AORI_6586. Alternatively: L-Homoserine + NADP+ <=> L-Aspartate 4-semialdehyde + NADPH + H+ (R01775, EC 1.1.1.3). Catalysed by homoserine dehydrogenase: AORI_6586.
4) L-Homoserine => O-Phospho-L-homoserine. ATP + L-Homoserine <=> ADP + O-Phospho-L-homoserine (R01771, EC 2.7.1.39). Catalysed by homoserine kinase: thrB (AORI_6584).
5) O-Phospho-L-homoserine => L-Threonine. O-Phospho-L-homoserine + H2O <=> L-Threonine + Orthophosphate (R01466, EC 4.2.3.1). Catalysed by threonine synthase: thrC (AORI_2019), thrC (AORI_6585).

Reaction sequence 6
1) L-Glutamate => N-Acetyl-L-glutamate. Acetyl-CoA + L-Glutamate <=> CoA + N-Acetyl-L-glutamate (R00259, EC 2.3.1.1). Catalysed by amino-acid N-acetyltransferase: argA (AORI_2263); glutamate N-acetyltransferase / amino-acid N-acetyltransferase: argJ (AORI_5058); N-acetylglutamate synthase: AORI_1011.
2) N-Acetyl-L-glutamate => N-Acetyl-L-glutamate 5-phosphate. ATP + N-Acetyl-L-glutamate <=> ADP + N-Acetyl-L-glutamate 5-phosphate (R02649, EC 2.7.2.8). Catalysed by acetylglutamate kinase: argB (AORI_5057).
3) N-Acetyl-L-glutamate 5-phosphate => N-Acetyl-L-glutamate 5-semialdehyde. N-Acetyl-L-glutamate 5-semialdehyde + Orthophosphate + NADP+ <=> N-Acetyl-L-glutamate 5-phosphate + NADPH + H+ (R03443, EC 1.2.1.38). Catalysed by N-acetyl-gamma-glutamyl-phosphate reductase: argC (AORI_5059).
4) N-Acetyl-L-glutamate 5-semialdehyde => N-Acetylornithine. N-Acetylornithine + 2-Oxoglutarate <=> N-Acetyl-L-glutamate 5-semialdehyde + L-Glutamate (R02283, EC 2.6.1.11). Catalysed by acetylornithine/N-succinyldiaminopimelate aminotransferase: argD.
5) N-Acetylornithine => L-Ornithine. N-Acetylornithine + L-Glutamate <=> L-Ornithine + N-Acetyl-L-glutamate (R02282, EC 2.3.1.35). Catalysed by glutamate N-acetyltransferase / amino-acid N-acetyltransferase: argJ.

Reaction sequence 7
1) D-Fructose 6-phosphate + D-Glyceraldehyde 3-phosphate <=> D-Erythrose 4-phosphate + D-Xylulose 5-phosphate (R01067, EC 2.2.1.1). Catalysed by transketolase: tktA (AORI_2796), tktA (AORI_5659), tktA (AORI_5660).
2) D-Erythrose 4-phosphate + D-Fructose 6-phosphate <=> Sedoheptulose 7-phosphate + D-Glyceraldehyde 3-phosphate. Sedoheptulose 7-phosphate + D-Glyceraldehyde 3-phosphate <=> D-Erythrose 4-phosphate + D-Fructose 6-phosphate (R08575, EC 2.2.1.2). Catalysed by transaldolase: talA (AORI_2795).
3) Sedoheptulose 7-phosphate + D-Glyceraldehyde 3-phosphate <=> D-Ribose 5-phosphate + D-Xylulose 5-phosphate (R01641, EC 2.2.1.1). Catalysed by transketolase: tktA.
4) D-Xylulose 5-phosphate <=> D-Ribulose 5-phosphate. D-Ribulose 5-phosphate <=> D-Xylulose 5-phosphate (R01529, EC 5.1.3.1). Catalysed by ribulose-phosphate 3-epimerase: rpe (AORI_2761).
5) D-Ribulose 5-phosphate <=> D-Ribose 5-phosphate. D-Ribose 5-phosphate <=> D-Ribulose 5-phosphate (R01056, EC 5.3.1.6). Catalysed by ribose 5-phosphate isomerase B: rpiB (AORI_1928), rpiB (AORI_6417), rpiB (AORI_7455).

Reaction sequence 8
1) 3-Phospho-D-glycerate <=> 3-Phosphonooxypyruvate. 3-Phospho-D-glycerate + NAD+ <=> 3-Phosphonooxypyruvate + NADH + H+ (R01513, EC 1.1.1.95). Catalysed by D-3-phosphoglycerate dehydrogenase / 2-oxoglutarate reductase: serA (AORI_6227), serA (AORI_7454).
2) 3-Phosphonooxypyruvate <=> O-Phospho-L-serine. O-Phospho-L-serine + 2-Oxoglutarate <=> 3-Phosphonooxypyruvate + L-Glutamate (R04173, EC 2.6.1.52). Catalysed by phosphoserine aminotransferase: serC (AORI_7247).
3) O-Phospho-L-serine => L-Serine. O-Phospho-L-serine + H2O <=> L-Serine + Orthophosphate (R00582, EC 3.1.3.3). Catalysed by phosphoserine phosphatase: serB (AORI_6508).

Reaction sequence 9
1) Oxaloacetate + Acetyl-CoA => Citrate. Citrate + CoA <=> Acetyl-CoA + H2O + Oxaloacetate (R00351, EC 2.3.3.1). Catalysed by citrate synthase: gltA (AORI_7199), gltA (AORI_7233).
2) Citrate => Isocitrate. Citrate <=> cis-Aconitate + H2O (R01325, EC 4.2.1.3). Catalysed by aconitate hydratase: acnA (AORI_3764). Then: Isocitrate <=> cis-Aconitate + H2O (R01900, EC 4.2.1.3). Catalysed by aconitate hydratase: acnA. Alternatively: Citrate <=> Isocitrate (R01324, EC 4.2.1.3). Catalysed by aconitate hydratase: acnA.
3) Isocitrate => 2-Oxoglutarate. Isocitrate + NADP+ <=> Oxalosuccinate + NADPH + H+ (R01899, EC 1.1.1.42). Catalysed by isocitrate dehydrogenase: icd (AORI_0837). Then: Oxalosuccinate <=> 2-Oxoglutarate + CO2 (R00268, EC 1.1.1.42). Catalysed by isocitrate dehydrogenase: icd. Alternatively: Isocitrate + NADP+ <=> 2-Oxoglutarate + CO2 + NADPH + H+ (R00267, EC 1.1.1.42). Catalysed by isocitrate dehydrogenase: icd.

Reaction sequence 10
1) L-Glutamate => L-Glutamyl 5-phosphate. ATP + L-Glutamate <=> ADP + L-Glutamyl 5-phosphate (R00239, EC 2.7.2.11). Catalysed by glutamate 5-kinase: proB (AORI_2004).
2) L-Glutamyl 5-phosphate => L-Glutamate 5-semialdehyde. L-Glutamate 5-semialdehyde + Orthophosphate + NADP+ <=> L-Glutamyl 5-phosphate + NADPH + H+ (R03313, EC 1.2.1.41). Catalysed by glutamate-5-semialdehyde dehydrogenase: proA (AORI_6363).
3) L-Glutamate 5-semialdehyde => (S)-1-Pyrroline-5-carboxylate. L-Glutamate 5-semialdehyde <=> (S)-1-Pyrroline-5-carboxylate + H2O (R03314). Non-enzymatic.
4) (S)-1-Pyrroline-5-carboxylate => L-Proline. L-Proline + NADP+ <=> (S)-1-Pyrroline-5-carboxylate + NADPH + H+ (R01251, EC 1.5.1.2). Catalysed by pyrroline-5-carboxylate reductase: proC (AORI_0472), proC (AORI_3970).

Reaction sequence 11
1) Carbamoyl phosphate + L-Ornithine => L-Citrulline. Carbamoyl phosphate + L-Ornithine <=> Orthophosphate + L-Citrulline (R01398, EC 2.1.3.3). Catalysed by ornithine carbamoyltransferase: argF (AORI_4008), argF (AORI_5055).
2) L-Citrulline + L-Aspartate => N-(L-Arginino)succinate. ATP + L-Citrulline + L-Aspartate <=> AMP + Diphosphate + N-(L-Arginino)succinate (R01954, EC 6.3.4.5). Catalysed by argininosuccinate synthase: argG (AORI_2154).
3) N-(L-Arginino)succinate => L-Arginine + Fumarate. N-(L-Arginino)succinate <=> Fumarate + L-Arginine (R01086, EC 4.3.2.1). Catalysed by argininosuccinate lyase: argH (AORI_5052), argH (AORI_5324).

Reaction sequence 12 (genes listed for only part of it)
1) L-Aspartate => 4-Phospho-L-aspartate. Reaction R00480 (lysC), as in step 1 of reaction sequence 2.
2) 4-Phospho-L-aspartate => L-Aspartate 4-semialdehyde. Reaction R02291 (asd), as in step 2 of reaction sequence 2.
3) L-Aspartate 4-semialdehyde => L-Homoserine. Reaction R01773 (AORI_6586), as in step 3 of reaction sequence 5. Alternatively: Reaction R01775 (AORI_6586), as in step 3 of reaction sequence 5.
4) L-Homoserine => O-Succinyl-L-homoserine. Succinyl-CoA + L-Homoserine <=> CoA + O-Succinyl-L-homoserine (R01777, EC 2.3.1.46). Catalysed by homoserine O-acetyltransferase/O-succinyltransferase: metX (AORI_6743).
5) O-Succinyl-L-homoserine => L-Cystathionine. O-Succinyl-L-homoserine + L-Cysteine <=> L-Cystathionine + Succinate (R03260, EC 2.5.1.48). Catalysed by cystathionine gamma-synthase: metB (AORI_0053), metB (AORI_6927).
6) From the product of step 3: L-Homoserine => O-Phospho-L-homoserine. Reaction R01771 (thrB), as in step 4 of reaction sequence 5.
7) O-Phospho-L-homoserine => L-Cystathionine. Reaction R13363. No gene is listed for this step.
8) L-Cystathionine => L-Homocysteine. Reaction R01286. No gene is listed for this step.
9) L-Homocysteine => L-Methionine. 5-Methyltetrahydrofolate + L-Homocysteine <=> Tetrahydrofolate + L-Methionine (R00946, EC 2.1.1.13). Catalysed by 5-methyltetrahydrofolate--homocysteine methyltransferase: metH (AORI_5872). Alternatively: 5-Methyltetrahydropteroyltri-L-glutamate + L-Homocysteine <=> Tetrahydropteroyltri-L-glutamate + L-Methionine (R04405, EC 2.1.1.14). Catalysed by 5-methyltetrahydropteroyltriglutamate--homocysteine methyltransferase: metE (AORI_2850).

Reaction sequence 13 (genes listed for only part of it)
1) Phosphoenolpyruvate + D-Erythrose 4-phosphate => 2-Dehydro-3-deoxy-D-arabino-heptonate 7-phosphate. Phosphoenolpyruvate + D-Erythrose 4-phosphate + H2O <=> 2-Dehydro-3-deoxy-D-arabino-heptonate 7-phosphate + Orthophosphate (R01826, EC 2.5.1.54). Catalysed by 3-deoxy-7-phosphoheptulonate synthase: aroF (AORI_1506), aroF (AORI_2422), aroF (AORI_3549), aroF (AORI_5620).
2) 2-Dehydro-3-deoxy-D-arabino-heptonate 7-phosphate => 3-Dehydroquinate. 2-Dehydro-3-deoxy-D-arabino-heptonate 7-phosphate <=> 3-Dehydroquinate + Orthophosphate (R03083, EC 4.2.3.4). Catalysed by 3-dehydroquinate synthase: aroB (AORI_2731).
3) 3-Dehydroquinate => 3-Dehydroshikimate. 3-Dehydroquinate <=> 3-Dehydroshikimate + H2O (R03084, EC 4.2.1.10). Catalysed by 3-dehydroquinate dehydratase II: aroQ (AORI_2732).
4) 3-Dehydroshikimate => Shikimate. Reaction R02413. No gene is listed for this step.
5) Shikimate => Shikimate 3-phosphate. ATP + Shikimate <=> ADP + Shikimate 3-phosphate (R02412, EC 2.7.1.71). Catalysed by shikimate kinase: aroK (AORI_2729).
6) Shikimate 3-phosphate => 5-O-(1-Carboxyvinyl)-3-phosphoshikimate. Phosphoenolpyruvate + Shikimate 3-phosphate <=> Orthophosphate + 5-O-(1-Carboxyvinyl)-3-phosphoshikimate (R03460, EC 2.5.1.19). Catalysed by 3-phosphoshikimate 1-carboxyvinyltransferase: aroA (AORI_5035), aroA (AORI_6557).
7) 5-O-(1-Carboxyvinyl)-3-phosphoshikimate => Chorismate. 5-O-(1-Carboxyvinyl)-3-phosphoshikimate <=> Chorismate + Orthophosphate (R01714, EC 4.2.3.5). Catalysed by chorismate synthase: aroC (AORI_2728).

Reaction sequence 14
1) Chorismate => Anthranilate. Chorismate + Ammonia <=> Anthranilate + Pyruvate + H2O (R00985, EC 4.1.3.27). Catalysed by anthranilate synthase component I: trpE (AORI_5636). Alternatively: Chorismate + L-Glutamine <=> Anthranilate + Pyruvate + L-Glutamate (R00986, EC 4.1.3.27). Catalysed by anthranilate synthase component I: trpE.
2) Anthranilate => N-(5-Phospho-D-ribosyl)anthranilate. N-(5-Phospho-D-ribosyl)anthranilate + Diphosphate <=> Anthranilate + 5-Phospho-alpha-D-ribose 1-diphosphate (R01073, EC 2.4.2.18). Catalysed by anthranilate phosphoribosyltransferase: trpD (AORI_5731).
3) N-(5-Phospho-D-ribosyl)anthranilate <=> 1-(2-Carboxyphenylamino)-1-deoxy-D-ribulose 5-phosphate (R03509, EC 5.3.1.24). Catalysed by phosphoribosyl isomerase A: hisA.
4) 1-(2-Carboxyphenylamino)-1-deoxy-D-ribulose 5-phosphate => Indoleglycerol phosphate. 1-(2-Carboxyphenylamino)-1-deoxy-D-ribulose 5-phosphate <=> Indoleglycerol phosphate + CO2 + H2O (R03508, EC 4.1.1.48). Catalysed by indole-3-glycerol phosphate synthase: trpC (AORI_5634).
5) Indoleglycerol phosphate => L-Tryptophan. L-Serine + Indoleglycerol phosphate <=> L-Tryptophan + D-Glyceraldehyde 3-phosphate + H2O (R02722, EC 4.2.1.20). Catalysed by tryptophan synthase alpha chain: trpA (AORI_5632); tryptophan synthase beta chain: trpB (AORI_5633); tryptophan synthase beta chain: trpB (AORI_1728).

Reaction sequence 15
1) Chorismate <=> Prephenate (R01715, EC 5.4.99.5). Catalysed by chorismate mutase: AORI_0789, AORI_1164.
2) Prephenate => Phenylpyruvate. Prephenate <=> Phenylpyruvate + H2O + CO2 (R01373, EC 4.2.1.51, 4.2.1.91). Catalysed by cyclohexadienyl dehydratase: AORI_7330; prephenate dehydratase: pheA (AORI_0178).
3) Phenylpyruvate => L-Phenylalanine. L-Phenylalanine + 2-Oxoglutarate <=> Phenylpyruvate + L-Glutamate (R00694, EC 2.6.1.1, 2.6.1.9). Catalysed by aspartate aminotransferase: aspB (AORI_0617), aspB (AORI_1893); histidinol-phosphate aminotransferase: hisC.

Reaction sequence 16
1) Chorismate => Prephenate. Reaction R01715 (AORI_0789, AORI_1164), as in step 1 of reaction sequence 15.
2) Prephenate => 3-(4-Hydroxyphenyl)pyruvate. Prephenate + NAD+ <=> 3-(4-Hydroxyphenyl)pyruvate + CO2 + NADH + H+ (R01728, EC 1.3.1.12). Catalysed by prephenate dehydrogenase: tyrA (AORI_0339), AORI_1476.
3) 3-(4-Hydroxyphenyl)pyruvate => L-Tyrosine. L-Tyrosine + 2-Oxoglutarate <=> 3-(4-Hydroxyphenyl)pyruvate + L-Glutamate (R00734, EC 2.6.1.1, 2.6.1.9). Catalysed by aspartate aminotransferase: aspB; histidinol-phosphate aminotransferase: hisC.

Reaction sequence 17 (genes listed for only part of it)
1) Pyruvate => (R)-2-Methylmalate. Reaction R07399. No gene is listed for this step.
2) (R)-2-Methylmalate => 2-Methylmaleate. (R)-2-Methylmalate <=> 2-Methylmaleate + H2O (R03896, EC 4.2.1.35). Catalysed by 3-isopropylmalate/(R)-2-methylmalate dehydratase large subunit: leuC (AORI_6146); 3-isopropylmalate/(R)-2-methylmalate dehydratase small subunit: leuD (AORI_6145).
3) 2-Methylmaleate => D-erythro-3-Methylmalate. 2-Methylmaleate + H2O <=> D-erythro-3-Methylmalate (R03898, EC 4.2.1.35). Catalysed by 3-isopropylmalate/(R)-2-methylmalate dehydratase large subunit: leuC; 3-isopropylmalate/(R)-2-methylmalate dehydratase small subunit: leuD.
4) D-erythro-3-Methylmalate => 2-Oxobutanoate. 2-Oxobutanoate + CO2 + NADH + H+ <=> D-erythro-3-Methylmalate + NAD+ (R00994, EC 1.1.1.85). Catalysed by 3-isopropylmalate dehydrogenase: leuB (AORI_6225).

Reaction sequence 18 (genes listed for only part of it)
1) D-Ribulose 5-phosphate + Formaldehyde <=> D-arabino-Hex-3-ulose 6-phosphate. Reaction R05338. No gene is listed for this step.
2) D-arabino-Hex-3-ulose 6-phosphate <=> D-Fructose 6-phosphate. Reaction R05339. No gene is listed for this step.
3) D-Fructose 6-phosphate <=> D-Fructose 1,6-bisphosphate. ATP + D-Fructose 6-phosphate <=> ADP + D-Fructose 1,6-bisphosphate (R00756, EC 2.7.1.11). Catalysed by ATP-dependent phosphofructokinase / diphosphate-dependent phosphofructokinase: pfk (AORI_2423).
4) D-Fructose 1,6-bisphosphate <=> D-Glyceraldehyde 3-phosphate. D-Fructose 1,6-bisphosphate <=> Glycerone phosphate + D-Glyceraldehyde 3-phosphate (R01068, EC 4.1.2.13). Catalysed by fructose-bisphosphate aldolase, class II: fbaA (AORI_5186), fbaA (AORI_7850).

Further reactions
* L-Threonine => 2-Oxobutanoate. L-Threonine <=> 2-Oxobutanoate + Ammonia (R00996, EC 4.3.1.19). Catalysed by threonine dehydratase: ilvA (AORI_6007), ilvA (AORI_6280), ilvA (AORI_7367), ilvA (AORI_7692).
* L-Methionine => S-Adenosyl-L-methionine. Orthophosphate + Diphosphate + S-Adenosyl-L-methionine <=> ATP + L-Methionine + H2O (R00177, EC 2.5.1.6). Catalysed by S-adenosylmethionine synthetase: metK (AORI_2751).
* L-Arginine => L-Ornithine + Urea. L-Arginine + H2O <=> L-Ornithine + Urea (R00551, EC 3.5.3.1). Catalysed by arginase: rocF (AORI_1727), rocF (AORI_6108).
* L-Arogenate => L-Phenylalanine. L-Arogenate <=> L-Phenylalanine + H2O + CO2 (R00691, EC 4.2.1.51, 4.2.1.91). Catalysed by cyclohexadienyl dehydratase: AORI_7330; prephenate dehydratase: pheA.
* O-Acetyl-L-serine + Hydrogen sulfide => L-Cysteine. O-Acetyl-L-serine + Hydrogen sulfide <=> L-Cysteine + Acetate (R00897, EC 2.5.1.47). Catalysed by cysteine synthase: cysK (AORI_0504).
* L-Serine + L-Homocysteine => L-Cystathionine. L-Serine + L-Homocysteine <=> L-Cystathionine + H2O (R01290, EC 4.2.1.22). Catalysed by cystathionine beta-synthase: AORI_6195, AORI_6932.
* D-Ribose 5-phosphate => 5-Phospho-alpha-D-ribose 1-diphosphate. ATP + D-Ribose 5-phosphate <=> AMP + 5-Phospho-alpha-D-ribose 1-diphosphate (R01049, EC 2.7.6.1). Catalysed by ribose-phosphate pyrophosphokinase: prsA (AORI_0073), prsA (AORI_7026).
* L-Aspartate 4-semialdehyde => L-2,4-Diaminobutanoate. L-Glutamate + L-Aspartate 4-semialdehyde <=> 2-Oxoglutarate + L-2,4-Diaminobutanoate (R06977, EC 2.6.1.76). Catalysed by diaminobutyrate-2-oxoglutarate transaminase: ectB (AORI_4034), ectB (AORI_7382).
* Pyruvate => Oxaloacetate. ATP + Pyruvate + HCO3- <=> ADP + Orthophosphate + Oxaloacetate (R00344, EC 6.4.1.1). Catalysed by pyruvate carboxylase: pyc (AORI_6109).
* 3-Methyl-2-oxobutanoic acid => alpha-Isopropylmalate. alpha-Isopropylmalate + CoA <=> Acetyl-CoA + 3-Methyl-2-oxobutanoic acid + H2O (R01213, EC 2.3.3.13). Catalysed by 2-isopropylmalate synthase: leuA (AORI_6224), leuA (AORI_7664).
* alpha-Isopropylmalate => (2R,3S)-3-Isopropylmalate. (2R,3S)-3-Isopropylmalate <=> alpha-Isopropylmalate (R10170, EC 4.2.1.33). Catalysed by 3-isopropylmalate/(R)-2-methylmalate dehydratase large subunit: leuC; 3-isopropylmalate/(R)-2-methylmalate dehydratase small subunit: leuD.
* (2R,3S)-3-Isopropylmalate => 4-Methyl-2-oxopentanoate. (2R,3S)-3-Isopropylmalate + NAD+ <=> 4-Methyl-2-oxopentanoate + CO2 + NADH + H+ (R10052, EC 1.1.1.85). Catalysed by 3-isopropylmalate dehydrogenase: leuB.
* L-Aspartate <=> Oxaloacetate. L-Aspartate + 2-Oxoglutarate <=> Oxaloacetate + L-Glutamate (R00355, EC 2.6.1.1). Catalysed by aspartate aminotransferase: aspB.
* L-Aspartate => L-Asparagine. ATP + L-Aspartate + L-Glutamine + H2O <=> AMP + Diphosphate + L-Asparagine + L-Glutamate (R00578, EC 6.3.5.4). Catalysed by asparagine synthase (glutamine-hydrolysing): asnB (AORI_0558), asnB (AORI_5394), asnB (AORI_5738), asnB (AORI_5981).
* L-Glutamate => L-Glutamine. ATP + L-Glutamate + Ammonia <=> ADP + Orthophosphate + L-Glutamine (R00253, EC 6.3.1.2). Catalysed by glutamine synthetase: glnA (AORI_1217), glnA (AORI_1225), glnA (AORI_4734), glnA (AORI_5631), glnA (AORI_6067).
* L-Glutamine => L-Glutamate. 2 L-Glutamate + NADP+ <=> L-Glutamine + 2-Oxoglutarate + NADPH + H+ (R00114, EC 1.4.1.13). Catalysed by glutamate synthase (NADPH) large chain: gltB (AORI_1700), gltB (AORI_5624); glutamate synthase (NADPH) small chain: gltD (AORI_1699), gltD (AORI_5623).
* L-Threonine <=> Glycine. L-Threonine <=> Glycine + Acetaldehyde (R00751, EC 4.1.2.48). Catalysed by threonine aldolase: ltaA (AORI_5332), ltaA (AORI_7815).
* Glycine <=> L-Serine. 5,10-Methylenetetrahydrofolate + Glycine + H2O <=> Tetrahydrofolate + L-Serine (R00945, EC 2.1.2.1). Catalysed by glycine hydroxymethyltransferase: glyA (AORI_6059), glyA (AORI_7527).
* L-Serine => Pyruvate. L-Serine <=> Pyruvate + Ammonia (R00220, EC 4.3.1.17, 4.3.1.19). Catalysed by L-serine dehydratase: sdaA (AORI_6057); threonine dehydratase: ilvA.
* (S)-1-Pyrroline-5-carboxylate => L-Proline. L-Proline + NAD+ <=> (S)-1-Pyrroline-5-carboxylate + NADH + H+ (R01248, EC 1.5.1.2). Catalysed by pyrroline-5-carboxylate reductase: proC.
* O-Phospho-L-serine => L-Cysteine. O-Phospho-L-serine + Hydrogen sulfide <=> L-Cysteine + Orthophosphate (R07274, EC 2.5.1.47). Catalysed by cysteine synthase: cysK.
* L-Histidinol => L-Histidine. L-Histidinol + 2 NAD+ + H2O <=> L-Histidine + 2 NADH + 2 H+ (R01158, EC 1.1.1.23). Catalysed by histidinol dehydrogenase: hisD.
* L-Leucine <=> 4-Methyl-2-oxopentanoate. L-Leucine + 2-Oxoglutarate <=> 4-Methyl-2-oxopentanoate + L-Glutamate (R01090, EC 2.6.1.42). Catalysed by branched-chain amino acid aminotransferase: ilvE.

The pathway described above: Biosynthesis of amino acids - Amycolatopsis keratiniphila
KEGG pathway aoi01230
Class: Pathway map

Modules complete in this genome
* Valine/isoleucine biosynthesis, pyruvate => valine / 2-oxobutanoate => isoleucine (M00019)
* Serine biosynthesis, glycerate-3P => serine (M00020)
* Histidine biosynthesis, PRPP => histidine (M00026)
* Ornithine biosynthesis, glutamate => ornithine (M00028)
* Ectoine biosynthesis, aspartate => ectoine (M00033)
* Citrate cycle, first carbon oxidation, oxaloacetate => 2-oxoglutarate (M00010)
* Glycolysis, core module involving three-carbon compounds (M00002)
* PRPP biosynthesis, ribose-5P => PRPP (M00005)
* Pentose phosphate pathway, non-oxidative phase, fructose-6P => ribose-5P (M00007)
* Proline biosynthesis, glutamate => proline (M00015)
* Lysine biosynthesis, succinyl-DAP pathway, aspartate => lysine (M00016)
* Threonine biosynthesis, aspartate => homoserine => threonine (M00018)
* Isoleucine biosynthesis, threonine => 2-oxobutanoate => isoleucine (M00570)
* Leucine biosynthesis, 2-oxoisovalerate => 2-oxoisocaproate (M00432)
* Arginine biosynthesis, ornithine => arginine (M00844)
